Glycine, serine and threonine metabolism in Gardnerella vaginalis
Subsystem of 2702.491 (emmamglass/bacterialvaginosis_interactions), a genome-scale metabolic model of Gardnerella vaginalis. It holds 12 reactions and 12 genes.
The model file names no subsystems; reactions are grouped by the subsystem or pathway that their identifiers have in BiGG, VMH, KEGG or MetaCyc, so a group may be only a fragment of its pathway.
Gene identifiers with a prefix, such as blo:BL0493, appear to be sequence matches in KEGG and can belong to other species.

- L-Aspartate + ATP ⇌ 4-Phospho-L-aspartate + ADP in the cytosol. Aspartate Kinase (EC 2.7.2.4), encoded by blo:BL0493 or gvg:HMPREF0421_20042.
- NADPH + H+ + 4-Phospho-L-aspartate ⇌ NADP + Phosphate + L-Aspartate4-semialdehyde in the cytosol. Aspartate-Semialdehyde Dehydrogenase (EC 1.2.1.11), encoded by kci:CKCE_0405 or gva:HMPREF0424_0130.
- NAD + L-Homoserine ⇌ NADH + L-Aspartate4-semialdehyde + H+ in the cytosol. Homoserine Dehydrogenase (EC 1.1.1.3), encoded by gva:HMPREF0424_1231.
- NADP + L-Homoserine ⇌ NADPH + H+ + L-Aspartate4-semialdehyde in the cytosol. Homoserine Dehydrogenase (EC 1.1.1.3), encoded by gva:HMPREF0424_1231.
- L-Glutamate + L-Aspartate4-semialdehyde ⇌ L-2,4-Diaminobutyrate + 2-Oxoglutarate in the cytosol. L-2,4-diaminobutyrate:2-oxoglutarate 4-aminotransferase (EC 2.6.1.-, 2.6.1.76), encoded by mmob:F6R98_00885.
- phosphoserine + H2O → Phosphate + L-Serine in the cytosol. L-O-Phosphoserine phosphohydrolase (EC 3.1.3.3), encoded by gva:HMPREF0424_0898.
- L-Serine + Tetrahydrofolate ⇌ 5-10-Methylenetetrahydrofolate + H2O + Glycine in the cytosol. 5,10-Methylenetetrahydrofolate:glycine hydroxymethyltransferase (EC 2.1.2.1), encoded by emt:CPZ25_004365.
- L-Serine → NH3 + Pyruvate in the cytosol. L-Serine Ammonia-Lyase (EC 4.2.1.13, 4.3.1.17, 4.3.1.19), encoded by gva:HMPREF0424_0569.
- Indoleglycerol phosphate + L-Serine ⇌ L-Tryptophan + H2O + Glyceraldehyde3-phosphate in the cytosol. L-Serine Hydro-Lyase [Adding 1-C-(Indol-3-Yl)Glycerol 3-Phosphate; L-Tryptophan And Glyceraldehyde-3-Phosphate-Forming] (EC 4.2.1.20), no gene assigned.
- Creatine + H2O → Urea + Sarcosine in the cytosol. Creatine amidinohydrolase (EC 3.5.3.3), encoded by bph:Bphy_6284.
- ATP + L-Homoserine → ADP + H+ + O-Phospho-L-homoserine in the cytosol. ATP:L-homoserine O-phosphotransferase (EC 2.7.1.39), encoded by gva:HMPREF0424_1230.
- O-Phospho-L-homoserine + H2O → L-Threonine + Phosphate in the cytosol. O-Phospho-L-homoserine phospho-lyase (adding water) (EC 4.2.3.1, 4.2.99.2), encoded by gva:HMPREF0424_1019.

Genes: blo:BL0493, gvg:HMPREF0421_20042, gva:HMPREF0424_1231, emt:CPZ25_004365, gva:HMPREF0424_0898, mmob:F6R98_00885, kci:CKCE_0405, gva:HMPREF0424_0130, gva:HMPREF0424_1019, bph:Bphy_6284, gva:HMPREF0424_1230, gva:HMPREF0424_0569